Metabolic pathways - Petromyzon marinus (sea lamprey) (part 3 of 11)
KEGG pathway pmrn01100
Organism: Petromyzon marinus (sea lamprey) (Eukaryotes > Animals > other Vertebrates > Jawless fishes)
Derived from the reference map by orthology, which does not show that the pathway is active here.

## Steroid hormone biosynthesis, cholesterol => pregnenolone => progesterone (module M00107, complete in this genome)
1. Cholesterol <=> 20alpha-Hydroxycholesterol. Cholesterol + Oxygen + 2 H+ + 2 Reduced adrenal ferredoxin <=> 20alpha-Hydroxycholesterol + H2O + 2 Oxidized adrenal ferredoxin (R01454, EC 1.14.15.6). Catalysed by cholesterol monooxygenase (side-chain-cleaving): 116938440.
2. 20alpha-Hydroxycholesterol <=> 20alpha,22beta-Dihydroxycholesterol. 20alpha-Hydroxycholesterol + Oxygen + 2 Reduced adrenal ferredoxin + 2 H+ <=> 20alpha,22beta-Dihydroxycholesterol + H2O + 2 Oxidized adrenal ferredoxin (R04854, EC 1.14.15.6). Catalysed by cholesterol monooxygenase (side-chain-cleaving): 116938440.
3. From the substrate of step 1: Cholesterol <=> 22(R)-Hydroxycholesterol. Cholesterol + Oxygen + 2 Reduced adrenal ferredoxin + 2 H+ <=> 22(R)-Hydroxycholesterol + H2O + 2 Oxidized adrenal ferredoxin (R02723, EC 1.14.15.6). Catalysed by cholesterol monooxygenase (side-chain-cleaving): 116938440.
4. 22(R)-Hydroxycholesterol <=> 20alpha,22beta-Dihydroxycholesterol. 22(R)-Hydroxycholesterol + Oxygen + 2 Reduced adrenal ferredoxin + 2 H+ <=> 20alpha,22beta-Dihydroxycholesterol + H2O + 2 Oxidized adrenal ferredoxin (R04855, EC 1.14.15.6). Catalysed by cholesterol monooxygenase (side-chain-cleaving): 116938440.
5. 20alpha,22beta-Dihydroxycholesterol <=> Pregnenolone. 20alpha,22beta-Dihydroxycholesterol + Oxygen + 2 Reduced adrenal ferredoxin + 2 H+ <=> 4-Methylpentanal + Pregnenolone + 2 H2O + 2 Oxidized adrenal ferredoxin (R03933, EC 1.14.15.6). Catalysed by cholesterol monooxygenase (side-chain-cleaving): 116938440.
6. Pregnenolone <=> Progesterone. Pregnenolone + NAD+ <=> Progesterone + NADH + H+ (R02216, EC 1.1.1.145, 5.3.3.1). Catalysed by 3beta-hydroxy-Delta5-steroid dehydrogenase / steroid Delta-isomerase: 116954501.

## C19/C18-Steroid hormone biosynthesis, pregnenolone => androstenedione => estrone (module M00110, complete in this genome)
1. Pregnenolone <=> 17alpha-Hydroxypregnenolone. Pregnenolone + [Reduced NADPH---hemoprotein reductase] + Oxygen <=> 17alpha-Hydroxypregnenolone + [Oxidized NADPH---hemoprotein reductase] + H2O (R03783, EC 1.14.14.19). Catalysed by steroid 17alpha-monooxygenase / 17alpha-hydroxyprogesterone deacetylase: 116939743, 116941468.
2. 17alpha-Hydroxypregnenolone <=> Dehydroepiandrosterone. 17alpha-Hydroxypregnenolone + [Reduced NADPH---hemoprotein reductase] + Oxygen <=> Dehydroepiandrosterone + Acetate + [Oxidized NADPH---hemoprotein reductase] + H2O (R08517, EC 1.14.14.32). Catalysed by steroid 17alpha-monooxygenase / 17alpha-hydroxyprogesterone deacetylase: 116939743, 116941468.
3. Dehydroepiandrosterone <=> Androstenedione. Dehydroepiandrosterone + NAD+ <=> Androstenedione + NADH + H+ (R01837, EC 1.1.1.145, 5.3.3.1). Catalysed by 3beta-hydroxy-Delta5-steroid dehydrogenase / steroid Delta-isomerase: 116954501.
4. Androstenedione <=> 19-Hydroxyandrost-4-ene-3,17-dione. Androstenedione + [Reduced NADPH---hemoprotein reductase] + Oxygen <=> 19-Hydroxyandrost-4-ene-3,17-dione + [Oxidized NADPH---hemoprotein reductase] + H2O (R01840, EC 1.14.14.14). Catalysed by aromatase: CYP19A1 (116938464).
5. 19-Hydroxyandrost-4-ene-3,17-dione <=> 19-Oxoandrost-4-ene-3,17-dione. 19-Hydroxyandrost-4-ene-3,17-dione + [Reduced NADPH---hemoprotein reductase] + Oxygen <=> 19-Oxoandrost-4-ene-3,17-dione + [Oxidized NADPH---hemoprotein reductase] + 2 H2O (R04759, EC 1.14.14.14). Catalysed by aromatase: CYP19A1.
6. 19-Oxoandrost-4-ene-3,17-dione <=> Estrone. 19-Oxoandrost-4-ene-3,17-dione + Oxygen + [Reduced NADPH---hemoprotein reductase] <=> Estrone + Formate + [Oxidized NADPH---hemoprotein reductase] + H2O (R02351, EC 1.14.14.14). Catalysed by aromatase: CYP19A1.

## Pyrimidine degradation, uracil => beta-alanine, thymine => 3-aminoisobutanoate (module M00046, complete in this genome)
1. Uracil <=> 5,6-Dihydrouracil. 5,6-Dihydrouracil + NADP+ <=> Uracil + NADPH + H+ (R00978, EC 1.3.1.2). Catalysed by dihydropyrimidine dehydrogenase (NADP+): DPYD (116944958).
2. 5,6-Dihydrouracil <=> 3-Ureidopropionate. 5,6-Dihydrouracil + H2O <=> 3-Ureidopropionate (R02269, EC 3.5.2.2). Catalysed by dihydropyrimidinase: 116941709.
3. 3-Ureidopropionate <=> beta-Alanine. 3-Ureidopropionate + H2O <=> beta-Alanine + CO2 + Ammonia (R00905, EC 3.5.1.6). Catalysed by beta-ureidopropionase: UPB1 (116950190).
4. New starting compound: Thymine <=> (R)-5,6-Dihydrothymine. (R)-5,6-Dihydrothymine + NADP+ <=> Thymine + NADPH + H+ (R01415, EC 1.3.1.2). Catalysed by dihydropyrimidine dehydrogenase (NADP+): DPYD.
5. (R)-5,6-Dihydrothymine <=> (R)-3-Ureidoisobutyrate. (R)-5,6-Dihydrothymine + H2O <=> (R)-3-Ureidoisobutyrate (R03055, EC 3.5.2.2). Catalysed by dihydropyrimidinase: 116941709.
6. (R)-3-Ureidoisobutyrate <=> (R)-3-Amino-2-methylpropanoate. (R)-3-Ureidoisobutyrate + H2O <=> (R)-3-Amino-2-methylpropanoate + CO2 + Ammonia (R04666, EC 3.5.1.6). Catalysed by beta-ureidopropionase: UPB1.

## O-glycan biosynthesis, mucin type core (module M00056, complete in this genome)
1. [Protein]-L-serine + UDP-N-acetyl-D-galactosamine <=> Tn antigen. UDP-N-acetyl-D-galactosamine + [Protein]-L-serine <=> UDP + Tn antigen (R05907, EC 2.4.1.41). Catalysed by polypeptide N-acetylgalactosaminyltransferase: GALNT13 (116938659), GALNT3 (116938676), GALNT9 (116939312), 116939598, 116941085, GALNT4 (116941094), 116942950, GALNTL6 (116943611), GALNT7 (116943613), 116944346, GALNT11 (116945758), GALNT15 (116948096), 116948466, GALNT2 (116948486), 116948934, 116949498, 116956391, 116956392, 116956398, 116956399, 116956428, 116956429, 116958383.
2. Tn antigen <=> Thomsen-Friedenreich antigen. UDP-D-galactose + Tn antigen <=> UDP + Thomsen-Friedenreich antigen (R05908, EC 2.4.1.122). Catalysed by glycoprotein-N-acetylgalactosamine 3-beta-galactosyltransferase: 116939992, 116941064, 116943885, 116953143; C1GALT1-specific chaperone 1: 116955724.
3. Thomsen-Friedenreich antigen <=> (Gal)1 (GalNAc)1 (GlcNAc)1 (Ser/Thr)1. UDP-N-acetyl-D-glucosamine + Thomsen-Friedenreich antigen <=> UDP + G00025 (R05912, EC 2.4.1.102). Catalysed by beta-1,3-galactosyl-O-glycosyl-glycoprotein beta-1,6-N-acetylglucosaminyltransferase: 116938306, 116941023, 116941032, 116957641, 116957644, 116958536; N-acetylglucosaminyltransferase 3, mucin type: 116958534; beta-1,6-N-acetylglucosaminyltransferase 4: GCNT4 (116950734).
4. From the product of step 1: Tn antigen <=> (GalNAc)1 (GlcNAc)1 (Ser/Thr)1. UDP-N-acetyl-D-glucosamine + Tn antigen <=> UDP + G00028 (R05909, EC 2.4.1.147). Catalysed by acetylgalactosaminyl-O-glycosyl-glycoprotein beta-1,3-N-acetylglucosaminyltransferase: 116936931.
5. (GalNAc)1 (GlcNAc)1 (Ser/Thr)1 <=> (GalNAc)1 (GlcNAc)2 (Ser/Thr)1. UDP-N-acetyl-D-glucosamine + G00028 <=> UDP + G00029 (R05915, EC 2.4.1.148). Catalysed by N-acetylglucosaminyltransferase 3, mucin type: 116958534.
6. From the product of step 1: Tn antigen <=> (GalNAc)1 (GlcNAc)1 (Ser/Thr)1. UDP-N-acetyl-D-glucosamine + Tn antigen <=> UDP + G00031 (R05910, EC 2.4.1.102). Catalysed by beta-1,3-galactosyl-O-glycosyl-glycoprotein beta-1,6-N-acetylglucosaminyltransferase: 116938306, 116941023, 116941032, 116957641, 116957644, 116958536.

## Tetrahydrobiopterin biosynthesis, GTP => BH4 (module M00842, complete in this genome)
1. GTP <=> Formamidopyrimidine nucleoside triphosphate. GTP + H2O <=> Formamidopyrimidine nucleoside triphosphate (R00428, EC 3.5.4.16). Catalysed by GTP cyclohydrolase IA: GCH1 (116939627).
2. Formamidopyrimidine nucleoside triphosphate <=> 2,5-Diaminopyrimidine nucleoside triphosphate. Formamidopyrimidine nucleoside triphosphate + H2O <=> 2,5-Diaminopyrimidine nucleoside triphosphate + Formate (R05046, EC 3.5.4.16). Catalysed by GTP cyclohydrolase IA: GCH1.
3. 2,5-Diaminopyrimidine nucleoside triphosphate <=> 2,5-Diamino-6-(5'-triphosphoryl-3',4'-trihydroxy-2'-oxopentyl)-amino-4-oxopyrimidine (R05048, EC 3.5.4.16). Catalysed by GTP cyclohydrolase IA: GCH1.
4. 2,5-Diamino-6-(5'-triphosphoryl-3',4'-trihydroxy-2'-oxopentyl)-amino-4-oxopyrimidine <=> 7,8-Dihydroneopterin 3'-triphosphate. 7,8-Dihydroneopterin 3'-triphosphate + H2O <=> 2,5-Diamino-6-(5'-triphosphoryl-3',4'-trihydroxy-2'-oxopentyl)-amino-4-oxopyrimidine (R04639, EC 3.5.4.16). Catalysed by GTP cyclohydrolase IA: GCH1.
5. 7,8-Dihydroneopterin 3'-triphosphate <=> 6-Pyruvoyltetrahydropterin. 7,8-Dihydroneopterin 3'-triphosphate <=> 6-Pyruvoyltetrahydropterin + Triphosphate (R04286, EC 4.2.3.12). Catalysed by 6-pyruvoyltetrahydropterin/6-carboxytetrahydropterin synthase: PTS (116946139).
6. 6-Pyruvoyltetrahydropterin <=> Tetrahydrobiopterin. Tetrahydrobiopterin + 2 NADP+ <=> 6-Pyruvoyltetrahydropterin + 2 NADPH + 2 H+ (R08208, EC 1.1.1.153). Catalysed by sepiapterin reductase: SPR (116944342).

## Pyrimidine deoxyribonucleotide biosynthesis, UDP => dTTP (module M00938, complete in this genome)
1. UDP <=> dUDP. Reaction R02018 (RRM1, 116946567), as in step 7 of module M00053.
2. dUDP <=> dUTP. Reaction R02331 (103091858, 116938091, NME6, NME7, AK9), as in step 8 of module M00053.
3. dUTP <=> dUMP. dUTP + H2O <=> dUMP + Diphosphate (R02100, EC 3.6.1.23). Catalysed by dUTP diphosphatase: DUT (116955014).
4. dUMP <=> dTMP. dUMP + 5,10-Methylenetetrahydrofolate <=> Dihydrofolate + dTMP (R02101, EC 2.1.1.45). Catalysed by thymidylate synthase: TYMS (116941696).
5. dTMP <=> dTDP. ATP + dTMP <=> ADP + dTDP (R02094, EC 2.7.4.9). Catalysed by dTMP kinase: DTYMK (116956799).
6. dTDP <=> dTTP. ATP + dTDP <=> ADP + dTTP (R02093, EC 2.7.4.6). Catalysed by nucleoside-diphosphate kinase: 103091858, 116938091, NME6, NME7; adenylate/nucleoside-diphosphate kinase: AK9.

## Guanine ribonucleotide biosynthesis, IMP => GDP,GTP (module M00050, complete in this genome)
1. IMP <=> Xanthosine 5'-phosphate. IMP + NAD+ + H2O <=> Xanthosine 5'-phosphate + NADH + H+ (R01130, EC 1.1.1.205). Catalysed by IMP dehydrogenase: 116947556, 116952322.
2. Xanthosine 5'-phosphate <=> GMP. ATP + Xanthosine 5'-phosphate + Ammonia <=> AMP + Diphosphate + GMP (R01230, EC 6.3.5.2). Catalysed by GMP synthase (glutamine-hydrolysing): GMPS (116947026). Alternatively: ATP + Xanthosine 5'-phosphate + L-Glutamine + H2O <=> AMP + Diphosphate + GMP + L-Glutamate (R01231, EC 6.3.5.2). Catalysed by GMP synthase (glutamine-hydrolysing): GMPS.
3. GMP <=> GDP. ATP + GMP <=> ADP + GDP (R00332, EC 2.7.4.8). Catalysed by guanylate kinase: 116938619, GUK1 (116948653).
4. GDP <=> GTP. ATP + GDP <=> ADP + GTP (R00330, EC 2.7.4.6). Catalysed by nucleoside-diphosphate kinase: 103091858, 116938091, NME6, NME7; adenylate/nucleoside-diphosphate kinase: AK9.

## Pyrimidine ribonucleotide biosynthesis, UMP => UDP/UTP,CDP/CTP (module M00052, complete in this genome)
1. UMP <=> UDP. ATP + UMP <=> ADP + UDP (R00158, EC 2.7.4.14). Catalysed by UMP-CMP kinase: CMPK1 (116942131), 116950302; UMP-CMP kinase 2, mitochondrial: CMPK2 (116945134).
2. UDP <=> UTP. ATP + UDP <=> ADP + UTP (R00156, EC 2.7.4.6). Catalysed by nucleoside-diphosphate kinase: 103091858, 116938091, NME6, NME7; adenylate/nucleoside-diphosphate kinase: AK9.
3. UTP <=> CTP. ATP + UTP + Ammonia <=> ADP + Orthophosphate + CTP (R00571, EC 6.3.4.2). Catalysed by CTP synthase: 116936942. Alternatively: ATP + UTP + L-Glutamine + H2O <=> ADP + Orthophosphate + CTP + L-Glutamate (R00573, EC 6.3.4.2). Catalysed by CTP synthase: 116936942.
4. CTP <=> CDP. ATP + CDP <=> ADP + CTP (R00570, EC 2.7.4.6). Catalysed by nucleoside-diphosphate kinase: 103091858, 116938091, NME6, NME7; adenylate/nucleoside-diphosphate kinase: AK9.

## C1-unit interconversion, eukaryotes (module M00141, complete in this genome)
1. Tetrahydrofolate <=> 5,10-Methylenetetrahydrofolate. 5,10-Methylenetetrahydrofolate + Glycine + H2O <=> Tetrahydrofolate + L-Serine (R00945, EC 2.1.2.1). Catalysed by glycine hydroxymethyltransferase: SHMT2 (116938591), SHMT1 (116951505).
2. 5,10-Methylenetetrahydrofolate <=> 5,10-Methenyltetrahydrofolate. 5,10-Methylenetetrahydrofolate + NADP+ <=> 5,10-Methenyltetrahydrofolate + NADPH (R01220, EC 1.5.1.5). Catalysed by methylenetetrahydrofolate dehydrogenase (NADP+) / methenyltetrahydrofolate cyclohydrolase / formyltetrahydrofolate synthetase: 116953991, MTHFD1 (116954031). Alternatively: 5,10-Methylenetetrahydrofolate + NAD+ <=> 5,10-Methenyltetrahydrofolate + NADH (R01218, EC 1.5.1.15). Catalysed by methylenetetrahydrofolate dehydrogenase(NAD+) / 5,10-methenyltetrahydrofolate cyclohydrolase: 116944502.
3. 5,10-Methenyltetrahydrofolate <=> 10-Formyltetrahydrofolate. 5,10-Methenyltetrahydrofolate + H2O <=> 10-Formyltetrahydrofolate + H+ (R01655, EC 3.5.4.9). Catalysed by methylenetetrahydrofolate dehydrogenase (NADP+) / methenyltetrahydrofolate cyclohydrolase / formyltetrahydrofolate synthetase: 116953991, MTHFD1; methylenetetrahydrofolate dehydrogenase(NAD+) / 5,10-methenyltetrahydrofolate cyclohydrolase: 116944502.
4. 10-Formyltetrahydrofolate <=> Tetrahydrofolate. Tetrahydrofolate + Formate + ATP <=> ADP + Orthophosphate + 10-Formyltetrahydrofolate (R00943, EC 6.3.4.3). Catalysed by methylenetetrahydrofolate dehydrogenase (NADP+) / methenyltetrahydrofolate cyclohydrolase / formyltetrahydrofolate synthetase: 116953991, MTHFD1.

## Tyrosine degradation, tyrosine => homogentisate (module M00044, complete in this genome)
1. L-Tyrosine <=> 3-(4-Hydroxyphenyl)pyruvate. L-Tyrosine + 2-Oxoglutarate <=> 3-(4-Hydroxyphenyl)pyruvate + L-Glutamate (R00734, EC 2.6.1.1, 2.6.1.5). Catalysed by tyrosine aminotransferase: TAT; aspartate aminotransferase, cytoplasmic: 116941210, GOT1 (116944675); aspartate aminotransferase, mitochondrial: GOT2 (116944182).
2. 3-(4-Hydroxyphenyl)pyruvate <=> Homogentisate. 3-(4-Hydroxyphenyl)pyruvate + Oxygen <=> Homogentisate + CO2 (R02521, EC 1.13.11.27). Catalysed by 4-hydroxyphenylpyruvate dioxygenase: HPD (116950076).
3. Homogentisate <=> 4-Maleylacetoacetate. Homogentisate + Oxygen <=> 4-Maleylacetoacetate (R02519, EC 1.13.11.5). Catalysed by homogentisate 1,2-dioxygenase: HGD (116937397).
4. 4-Maleylacetoacetate <=> 4-Fumarylacetoacetate (R03181, EC 5.2.1.2). Catalysed by maleylacetoacetate isomerase: GSTZ1 (116947818).
5. 4-Fumarylacetoacetate <=> Acetoacetate + Fumarate. Acetoacetate + Fumarate <=> 4-Fumarylacetoacetate + H2O (R01364, EC 3.7.1.2). Catalysed by fumarylacetoacetase: FAH (116954973).

## Pentose phosphate pathway, non-oxidative phase, fructose-6P => ribose-5P (module M00007, complete in this genome)
1. D-Fructose 6-phosphate + D-Glyceraldehyde 3-phosphate <=> D-Erythrose 4-phosphate + D-Xylulose 5-phosphate (R01067, EC 2.2.1.1). Catalysed by transketolase: 116952388.
2. D-Erythrose 4-phosphate + D-Fructose 6-phosphate <=> Sedoheptulose 7-phosphate + D-Glyceraldehyde 3-phosphate. Sedoheptulose 7-phosphate + D-Glyceraldehyde 3-phosphate <=> D-Erythrose 4-phosphate + D-Fructose 6-phosphate (R08575, EC 2.2.1.2). Catalysed by transaldolase: TALDO1 (116956459).
3. Sedoheptulose 7-phosphate + D-Glyceraldehyde 3-phosphate <=> D-Ribose 5-phosphate + D-Xylulose 5-phosphate (R01641, EC 2.2.1.1). Catalysed by transketolase: 116952388.
4. D-Xylulose 5-phosphate <=> D-Ribulose 5-phosphate. D-Ribulose 5-phosphate <=> D-Xylulose 5-phosphate (R01529, EC 5.1.3.1). Catalysed by ribulose-phosphate 3-epimerase: RPE (116940818).
5. D-Ribulose 5-phosphate <=> D-Ribose 5-phosphate. D-Ribose 5-phosphate <=> D-Ribulose 5-phosphate (R01056, EC 5.3.1.6). Catalysed by ribose 5-phosphate isomerase A: RPIA (116940707).

## Sphingosine biosynthesis (module M00099, complete in this genome)
1. Palmitoyl-CoA <=> 3-Dehydrosphinganine. Palmitoyl-CoA + L-Serine <=> 3-Dehydrosphinganine + CoA + CO2 (R01281, EC 2.3.1.50). Catalysed by serine palmitoyltransferase: SPTLC1 (116940428), SPTLC2 (116947828).
2. 3-Dehydrosphinganine <=> Sphinganine. Sphinganine + NADP+ <=> 3-Dehydrosphinganine + NADPH + H+ (R02978, EC 1.1.1.102). Catalysed by 3-dehydrosphinganine reductase: KDSR (116944147).
3. Sphinganine <=> Dihydroceramide. Acyl-CoA + Sphinganine <=> CoA + Dihydroceramide (R06517, EC 2.3.1.291, 2.3.1.297, 2.3.1.299). Catalysed by sphingoid base N-stearoyltransferase: 116938518, 116950602; sphingoid base N-palmitoyltransferase: 116938597, 116941053; very-long-chain ceramide synthase: CERS2 (116942095).
4. Dihydroceramide <=> N-Acylsphingosine. Dihydroceramide + 2 Ferrocytochrome b5 + Oxygen + 2 H+ <=> N-Acylsphingosine + 2 Ferricytochrome b5 + 2 H2O (R06519, EC 1.14.19.17). Catalysed by sphingolipid 4-desaturase/C4-monooxygenase: 116947200, DEGS2 (116948384).
5. N-Acylsphingosine <=> Sphingosine. N-Acylsphingosine + H2O <=> Fatty acid + Sphingosine (R01494, EC 3.5.1.23). Catalysed by alkaline ceramidase: ACER2 (116942022), ACER1 (116956777); acid ceramidase: ASAH1 (116947121); neutral ceramidase: ASAH2 (116945047).

## N-glycan precursor trimming (module M00073, complete in this genome)
1. (Glc)3 (GlcNAc)2 (Man)9 (Asn)1 <=> (Glc)2 (GlcNAc)2 (Man)9 (Asn)1. H2O + G00009 <=> beta-D-Glucose + G00171 (R05979, EC 3.2.1.106). Catalysed by mannosyl-oligosaccharide glucosidase: MOGS (116955641).
2. (Glc)2 (GlcNAc)2 (Man)9 (Asn)1 <=> (Glc)1 (GlcNAc)2 (Man)9 (Asn)1. H2O + G00171 <=> D-Glucose + G00010 (R05980, EC 3.2.1.207). Catalysed by mannosyl-oligosaccharide alpha-1,3-glucosidase: 116943169, GANAB (116953847).
3. (Glc)1 (GlcNAc)2 (Man)9 (Asn)1 <=> (GlcNAc)2 (Man)9 (Asn)1. H2O + G00010 <=> D-Glucose + G00011 (R05981, EC 3.2.1.207). Catalysed by mannosyl-oligosaccharide alpha-1,3-glucosidase: 116943169, GANAB.
4. (GlcNAc)2 (Man)9 (Asn)1 <=> (GlcNAc)2 (Man)8 (Asn)1. H2O + G00011 <=> D-Mannose + G10694 (R06722, EC 3.2.1.209). Catalysed by endoplasmic reticulum Man9GlcNAc2 1,2-alpha-mannosidase: MAN1B1 (116944925).
5. (GlcNAc)2 (Man)8 (Asn)1 <=> (GlcNAc)2 (Man)5 (Asn)1. G10694 + 3 H2O <=> G00012 + 3 D-Mannose (R12479, EC 3.2.1.113). Catalysed by mannosyl-oligosaccharide alpha-1,2-mannosidase: 116952930, 116953385.

## Keratan sulfate degradation (module M00079, complete in this genome)
1. Keratan sulfate <=> (Gal)2 (GlcNAc)2 (S)3. Reaction R07805. No gene is listed for this step.
2. (Gal)2 (GlcNAc)2 (S)3 <=> (Gal)2 (GlcNAc)2 (S)2. G01945 + H2O <=> G01977 + Sulfate (R07806, EC 3.1.6.4). Catalysed by N-acetylgalactosamine-6-sulfatase: GALNS (116944099).
3. (Gal)2 (GlcNAc)2 (S)2 <=> (Gal)1 (GlcNAc)2 (S)2. G01977 + H2O <=> G13073 + D-Galactose (R07807, EC 3.2.1.23). Catalysed by beta-galactosidase: 116943958.
4. (Gal)1 (GlcNAc)2 (S)2 <=> (Gal)1 (GlcNAc)2 (S)1. G13073 + H2O <=> G13074 + Sulfate (R07808, EC 3.1.6.14). Catalysed by N-acetylglucosamine-6-sulfatase: GNS, 116951244.
5. (Gal)1 (GlcNAc)2 (S)1 <=> (Gal)1 (GlcNAc)1 (S)1. G13074 + H2O <=> G01391 + N-Acetyl-D-glucosamine (R07809, EC 3.2.1.52). Catalysed by hexosaminidase: 116939875.
* Alternative to steps 4-5: (Gal)1 (GlcNAc)2 (S)2 <=> (Gal)1 (GlcNAc)1 (S)1. G13073 + H2O <=> G01391 + N-Acetyl-D-glucosamine 6-sulfate (R07810, EC 3.2.1.52). Catalysed by hexosaminidase: 116939875.

## Molybdenum cofactor biosynthesis, GTP => molybdenum cofactor (module M00880, complete in this genome)
1. GTP <=> (8S)-3',8-Cyclo-7,8-dihydroguanosine 5'-triphosphate. GTP + S-Adenosyl-L-methionine + Reduced acceptor <=> (8S)-3',8-Cyclo-7,8-dihydroguanosine 5'-triphosphate + 5'-Deoxyadenosine + L-Methionine + Acceptor (R09394, EC 4.1.99.22). Catalysed by GTP 3',8-cyclase / cyclic pyranopterin monophosphate synthase: MOCS1 (116939492).
2. (8S)-3',8-Cyclo-7,8-dihydroguanosine 5'-triphosphate <=> Precursor Z. (8S)-3',8-Cyclo-7,8-dihydroguanosine 5'-triphosphate + H2O <=> Precursor Z + Diphosphate (R11372, EC 4.6.1.17). Catalysed by GTP 3',8-cyclase / cyclic pyranopterin monophosphate synthase: MOCS1.
3. Precursor Z <=> Molybdopterin. Precursor Z + 2 Thiocarboxy-[sulfur-carrier protein] <=> Molybdopterin + 2 Sulfur-carrier protein (R09395, EC 2.8.1.12). Catalysed by molybdopterin synthase catalytic subunit: 116942139.
4. Molybdopterin <=> Adenylated molybdopterin. ATP + Molybdopterin <=> Diphosphate + Adenylated molybdopterin (R09726, EC 2.7.7.75). Catalysed by gephyrin: 116939339, GPHN (116948514).
5. Adenylated molybdopterin <=> Molybdoenzyme molybdenum cofactor. Adenylated molybdopterin + Molybdate <=> Molybdoenzyme molybdenum cofactor + AMP + H2O (R09735, EC 2.10.1.1). Catalysed by gephyrin: 116939339, GPHN.

## Guanine ribonucleotide degradation, GMP => Urate (module M00959, complete in this genome)
1. GMP <=> Guanosine. GMP + H2O <=> Guanosine + Orthophosphate (R01227, EC 3.1.3.5). Catalysed by 5'-nucleotidase: 116939569, 116940516, 116941344, NT5C1A.
2. Guanosine <=> Guanine. Guanosine + Orthophosphate <=> Guanine + alpha-D-Ribose 1-phosphate (R02147, EC 2.4.2.1). Catalysed by purine-nucleoside phosphorylase: PNP, 116957105; purine-nucleoside/S-methyl-5'-thioadenosine phosphorylase / adenosine deaminase: LACC1.
3. Guanine <=> Xanthine. Guanine + H2O <=> Xanthine + Ammonia (R01676, EC 3.5.4.3). Catalysed by guanine deaminase: GDA (116953665).
4. Xanthine <=> Urate. Reaction R02103 (XDH, 116953590), as in step 7 of module M00958. Alternatively: Reaction R02107 (XDH, 116953590), as in step 7 of module M00958.

## CMP-Neu5Ac/Neu5Gc biosynthesis, animals, UDP-GlcNAc => CMP-Neu5Ac => CMP-Neu5Gc (module M00955, complete in this genome)
1. UDP-N-acetyl-alpha-D-glucosamine <=> N-Acetyl-D-mannosamine. UDP-N-acetyl-alpha-D-glucosamine + H2O <=> N-Acetyl-D-mannosamine + UDP (R00414, EC 3.2.1.183). Catalysed by bifunctional UDP-N-acetylglucosamine 2-epimerase / N-acetylmannosamine kinase: GNE (116938047).
2. N-Acetyl-D-mannosamine <=> N-Acetyl-D-mannosamine 6-phosphate. ATP + N-Acetyl-D-mannosamine <=> ADP + N-Acetyl-D-mannosamine 6-phosphate (R02705, EC 2.7.1.60). Catalysed by bifunctional UDP-N-acetylglucosamine 2-epimerase / N-acetylmannosamine kinase: GNE.
3. N-Acetyl-D-mannosamine 6-phosphate <=> N-Acetylneuraminate 9-phosphate. N-Acetylneuraminate 9-phosphate + Orthophosphate <=> N-Acetyl-D-mannosamine 6-phosphate + Phosphoenolpyruvate + H2O (R04435, EC 2.5.1.56, 2.5.1.57). Catalysed by sialic acid synthase: NANS (116951617).
4. N-Acetylneuraminate 9-phosphate <=> N-Acetylneuraminate. N-Acetylneuraminate 9-phosphate + H2O <=> N-Acetylneuraminate + Orthophosphate (R01805, EC 3.1.3.29). Catalysed by N-acylneuraminate-9-phosphatase: NANP (116947806).
5. N-Acetylneuraminate <=> CMP-N-acetylneuraminate. CTP + N-Acetylneuraminate <=> Diphosphate + CMP-N-acetylneuraminate (R01117, EC 2.7.7.43). Catalysed by N-acylneuraminate/3-deoxy-D-glycero-D-galacto-nononate cytidylyltransferase: CMAS (116939890).
6. CMP-N-acetylneuraminate <=> CMP-N-glycoloylneuraminate. Reaction R01115. No gene is listed for this step.

## C19-Steroid hormone biosynthesis, pregnenolone => testosterone => dihydrotestosterone (module M00976, complete in this genome)
1. Pregnenolone <=> 17alpha-Hydroxypregnenolone. Reaction R03783 (116939743, 116941468), as in step 1 of module M00110.
2. 17alpha-Hydroxypregnenolone <=> Dehydroepiandrosterone. Reaction R08517 (116939743, 116941468), as in step 2 of module M00110.
3. Dehydroepiandrosterone <=> Androstenedione. Reaction R01837 (116954501), as in step 3 of module M00110.
4. Androstenedione <=> Testosterone. Testosterone + NAD+ <=> Androstenedione + NADH + H+ (R01836, EC 1.1.1.239). Catalysed by 17beta-estradiol 17-dehydrogenase / 3alpha(17beta)-hydroxysteroid dehydrogenase (NAD+) / 3-oxoacyl-[acyl-carrier protein] reductase alpha subunit: HSD17B8 (116955396).
5. Testosterone <=> Dihydrotestosterone. Dihydrotestosterone + NADP+ <=> Testosterone + NADPH + H+ (R02497, EC 1.3.1.22). Catalysed by 3-oxo-5-alpha-steroid 4-dehydrogenase 1: SRD5A1 (116945772); 3-oxo-5-alpha-steroid 4-dehydrogenase 2: 116939457, 116947671; 3-oxo-5-alpha-steroid 4-dehydrogenase 3 / polyprenol reductase: SRD5A3 (116942820).

## Thyroid hormone biosynthesis, tyrosine => triiodothyronine/thyroxine (module M00043, complete in this genome)
1. L-Tyrosine <=> 3-Iodo-L-tyrosine. Hydroiodic acid + 3-Iodo-L-tyrosine <=> Iodine + L-Tyrosine (R03539, EC 1.11.1.8). Catalysed by thyroid peroxidase: TPO (116945253).
2. 3-Iodo-L-tyrosine <=> 3,5-Diiodo-L-tyrosine. Hydroiodic acid + 3,5-Diiodo-L-tyrosine <=> 3-Iodo-L-tyrosine + Iodine (R03973, EC 1.11.1.8). Catalysed by thyroid peroxidase: TPO.
3. 3,5-Diiodo-L-tyrosine <=> Triiodothyronine. 3-Iodo-L-tyrosine + 3,5-Diiodo-L-tyrosine + Hydrogen peroxide <=> Triiodothyronine + Dehydroalanine + 2 H2O (R03953, EC 1.11.1.8). Catalysed by thyroid peroxidase: TPO.
4. From the product of step 2: 3,5-Diiodo-L-tyrosine <=> Thyroxine. 2 3,5-Diiodo-L-tyrosine + Hydrogen peroxide <=> Thyroxine + Dehydroalanine + 2 H2O (R03208, EC 1.11.1.8). Catalysed by thyroid peroxidase: TPO.

## Methionine degradation (module M00035, complete in this genome)
1. L-Methionine <=> S-Adenosyl-L-methionine. Reaction R00177 (116937781, MAT2B, 116956974), as in step 1 of module M00034.
2. S-Adenosyl-L-methionine <=> S-Adenosyl-L-homocysteine. S-Adenosyl-L-methionine + DNA cytosine <=> S-Adenosyl-L-homocysteine + 5-Methylcytosine in DNA (R04858, EC 2.1.1.37). Catalysed by DNA (cytosine-5)-methyltransferase 1: DNMT1 (116944956); DNA (cytosine-5)-methyltransferase 3: 116942556, 116946479, DNMT3A (116957638).
3. S-Adenosyl-L-homocysteine <=> L-Homocysteine. S-Adenosyl-L-homocysteine + H2O <=> Adenosine + L-Homocysteine (R00192, EC 3.13.2.1). Catalysed by adenosylhomocysteinase: AHCY (116945829), 116947597, 116949293, 116951304.
4. L-Serine + L-Homocysteine <=> L-Cystathionine. L-Serine + L-Homocysteine <=> L-Cystathionine + H2O (R01290, EC 4.2.1.22). Catalysed by cystathionine beta-synthase: 116948170.

## Adenine ribonucleotide biosynthesis, IMP => ADP,ATP (module M00049, complete in this genome)
1. IMP <=> N6-(1,2-Dicarboxyethyl)-AMP. GTP + IMP + L-Aspartate <=> GDP + Orthophosphate + N6-(1,2-Dicarboxyethyl)-AMP (R01135, EC 6.3.4.4). Catalysed by adenylosuccinate synthase: ADSS2 (116939764).
2. N6-(1,2-Dicarboxyethyl)-AMP <=> AMP. N6-(1,2-Dicarboxyethyl)-AMP <=> Fumarate + AMP (R01083, EC 4.3.2.2). Catalysed by adenylosuccinate lyase: ADSL.
3. AMP => ADP. ATP + AMP <=> 2 ADP (R00127, EC 2.7.4.3). Catalysed by adenylate kinase: AK7 (116939780), 116944829, AK2 (116945102), 116945880, 116953095, AK8 (116955372); adenylate kinase: AK6 (116939675); adenylate/nucleoside-diphosphate kinase: AK9. Alternatively: Nucleoside triphosphate + AMP <=> NDP + ADP (R00333, EC 2.7.4.10). Catalysed by nucleoside-triphosphate--adenylate kinase: AK3 (116943502), 116951923.
4. ADP <=> ATP. ATP + NDP <=> ADP + Nucleoside triphosphate (R00331, EC 2.7.4.6). Catalysed by nucleoside-diphosphate kinase: 103091858, 116938091, NME6, NME7; adenylate/nucleoside-diphosphate kinase: AK9.

## Inositol phosphate metabolism, PI=> PIP2 => Ins(1,4,5)P3 => Ins(1,3,4,5)P4 (module M00130, complete in this genome)
1. 1-Phosphatidyl-D-myo-inositol <=> 1-Phosphatidyl-1D-myo-inositol 4-phosphate. ATP + 1-Phosphatidyl-D-myo-inositol <=> ADP + 1-Phosphatidyl-1D-myo-inositol 4-phosphate (R03361, EC 2.7.1.67). Catalysed by phosphatidylinositol 4-kinase A: PI4KA (116939105); phosphatidylinositol 4-kinase type 2: 116940544, PI4K2B (116944671); phosphatidylinositol 4-kinase B: 116942191, 116950736.
2. 1-Phosphatidyl-1D-myo-inositol 4-phosphate <=> 1-Phosphatidyl-D-myo-inositol 4,5-bisphosphate. ATP + 1-Phosphatidyl-1D-myo-inositol 4-phosphate <=> ADP + 1-Phosphatidyl-D-myo-inositol 4,5-bisphosphate (R03469, EC 2.7.1.68). Catalysed by 1-phosphatidylinositol-4-phosphate 5-kinase: 116954960; phosphatidylinositol-4-phosphate 5-kinase-like protein 1: PIP5KL1 (116953117).
3. 1-Phosphatidyl-D-myo-inositol 4,5-bisphosphate <=> D-myo-Inositol 1,4,5-trisphosphate. 1-Phosphatidyl-D-myo-inositol 4,5-bisphosphate + H2O <=> D-myo-Inositol 1,4,5-trisphosphate + 1,2-Diacyl-sn-glycerol (R03435, EC 3.1.4.11). Catalysed by phosphatidylinositol phospholipase C, gamma-1: 116945727, 116954188, 116957023; phosphatidylinositol phospholipase C, delta: 116938561, 116938622, 116947276; phosphatidylinositol phospholipase C, beta: PLCB1 (116939736), 116943154, 116948421, 116953936; phosphatidylinositol phospholipase C, epsilon: PLCE1 (116940751); phosphatidylinositol phospholipase C, eta: PLCH1 (116946992), 116947917.
4. D-myo-Inositol 1,4,5-trisphosphate <=> 1D-myo-Inositol 1,3,4,5-tetrakisphosphate. ATP + D-myo-Inositol 1,4,5-trisphosphate <=> ADP + 1D-myo-Inositol 1,3,4,5-tetrakisphosphate (R03433, EC 2.7.1.127). Catalysed by 1D-myo-inositol-triphosphate 3-kinase: 116943254, 116947292, 116947722.

## Inositol phosphate metabolism, Ins(1,3,4,5)P4 => Ins(1,3,4)P3 => myo-inositol (module M00131, complete in this genome)
1. 1D-myo-Inositol 1,3,4,5-tetrakisphosphate <=> 1D-myo-Inositol 1,3,4-trisphosphate. 1D-myo-Inositol 1,3,4,5-tetrakisphosphate + H2O <=> 1D-myo-Inositol 1,3,4-trisphosphate + Orthophosphate (R03430, EC 3.1.3.56). Catalysed by inositol polyphosphate 5-phosphatase INPP5A: INPP5A (116941390); inositol polyphosphate 5-phosphatase INPP5J/K: 116957778.
2. 1D-myo-Inositol 1,3,4-trisphosphate <=> D-myo-Inositol 3,4-bisphosphate. 1D-myo-Inositol 1,3,4-trisphosphate + H2O <=> D-myo-Inositol 3,4-bisphosphate + Orthophosphate (R03427, EC 3.1.3.57). Catalysed by inositol polyphosphate 1-phosphatase: INPP1 (116947234).
3. D-myo-Inositol 3,4-bisphosphate <=> 1D-myo-Inositol 3-phosphate. D-myo-Inositol 3,4-bisphosphate + H2O <=> 1D-myo-Inositol 3-phosphate + Orthophosphate (R04372, EC 3.1.3.66). Catalysed by inositol polyphosphate-4-phosphatase: INPP4A (116943603), 116955734.
4. 1D-myo-Inositol 3-phosphate <=> myo-Inositol. 1D-myo-Inositol 3-phosphate + H2O <=> myo-Inositol + Orthophosphate (R01187, EC 3.1.3.25). Catalysed by myo-inositol-1(or 4)-monophosphatase: 116952030.

## Glycosaminoglycan biosynthesis, linkage tetrasaccharide (module M00057, complete in this genome)
1. [Protein]-L-serine <=> (Xyl)1 (Ser)1. UDP-D-xylose + [Protein]-L-serine <=> UDP + G00154 (R05925, EC 2.4.2.26). Catalysed by protein xylosyltransferase: XYLT1 (116946068), 116951583.
2. (Xyl)1 (Ser)1 <=> (Gal)1 (Xyl)1 (Ser)1. UDP-D-galactose + G00154 <=> UDP + G00155 (R05926, EC 2.4.1.133). Catalysed by xylosylprotein 4-beta-galactosyltransferase: B4GALT7 (116958772).
3. (Gal)1 (Xyl)1 (Ser)1 <=> (Gal)2 (Xyl)1 (Ser)1. UDP-D-galactose + G00155 <=> UDP + G00156 (R05927, EC 2.4.1.134). Catalysed by galactosylxylosylprotein 3-beta-galactosyltransferase: B3GALT6 (116946874).
4. (Gal)2 (Xyl)1 (Ser)1 <=> (Gal)2 (GlcA)1 (Xyl)1 (Ser)1. UDP-D-glucuronate + G00156 <=> UDP + G00157 (R05928, EC 2.4.1.135). Catalysed by galactosylgalactosylxylosylprotein 3-beta-glucuronosyltransferase 3: B3GAT3 (116948463).

## Histidine degradation, histidine => N-formiminoglutamate => glutamate (module M00045, complete in this genome)
1. L-Histidine <=> Urocanate. L-Histidine <=> Urocanate + Ammonia (R01168, EC 4.3.1.3). Catalysed by histidine ammonia-lyase: HAL (116952320).
2. Urocanate <=> 4-Imidazolone-5-propanoate. 4-Imidazolone-5-propanoate <=> Urocanate + H2O (R02914, EC 4.2.1.49). Catalysed by urocanate hydratase: UROC1 (116952318).
3. 4-Imidazolone-5-propanoate <=> N-Formimino-L-glutamate. 4-Imidazolone-5-propanoate + H2O <=> N-Formimino-L-glutamate (R02288, EC 3.5.2.7). Catalysed by imidazolonepropionase: AMDHD1 (116951272).
4. N-Formimino-L-glutamate <=> N-Formyl-L-glutamate. Reaction R02286. No gene is listed for this step.
5. N-Formyl-L-glutamate <=> L-Glutamate. Reaction R00525. No gene is listed for this step.
* Alternative to steps 4-5: N-Formimino-L-glutamate <=> L-Glutamate. 5-Formiminotetrahydrofolate + L-Glutamate <=> Tetrahydrofolate + N-Formimino-L-glutamate (R02287, EC 2.1.2.5). Catalysed by glutamate formiminotransferase / formiminotetrahydrofolate cyclodeaminase: FTCD (116948670).

## Glycine cleavage system (module M00621, complete in this genome)
1. Glycine + Lipoylprotein <=> [Protein]-S8-aminomethyldihydrolipoyllysine + CO2 (R03425, EC 1.4.4.2). Catalysed by glycine cleavage system P protein (glycine dehydrogenase): GLDC (116951818).
2. [Protein]-S8-aminomethyldihydrolipoyllysine + Tetrahydrofolate <=> Dihydrolipoylprotein + 5,10-Methylenetetrahydrofolate + Ammonia (R04125, EC 2.1.2.10). Catalysed by glycine cleavage system T protein (aminomethyltransferase): AMT (116951631).
3. Dihydrolipoylprotein <=> Lipoylprotein. Dihydrolipoylprotein + NAD+ <=> Lipoylprotein + NADH + H+ (R03815, EC 1.8.1.4). Catalysed by dihydrolipoyl dehydrogenase: DLD.
4. From the substrate of step 2: Glycine + Tetrahydrofolate <=> Ammonia + 5,10-Methylenetetrahydrofolate. Glycine + Tetrahydrofolate + NAD+ <=> 5,10-Methylenetetrahydrofolate + Ammonia + CO2 + NADH + H+ (R01221, EC 1.4.1.27). Catalysed by glycine cleavage system P protein (glycine dehydrogenase): GLDC; dihydrolipoyl dehydrogenase: DLD; glycine cleavage system T protein (aminomethyltransferase): AMT; glycine cleavage system H protein: GCSH (116945832).

## Sulfoglycolipids biosynthesis, ceramide/1-alkyl-2-acylglycerol => sulfatide/seminolipid (module M00067, complete in this genome)
1. N-Acylsphingosine <=> Galactosylceramide. UDP-alpha-D-galactose + N-Acylsphingosine <=> UDP + Galactosylceramide (R01500, EC 2.4.1.47). Catalysed by ceramide galactosyltransferase: UGT8 (116950943).
2. Galactosylceramide <=> Sulfatide. 3'-Phosphoadenylyl sulfate + Galactosylceramide <=> Adenosine 3',5'-bisphosphate + Sulfatide (R04017, EC 2.8.2.11). Catalysed by galactosylceramide sulfotransferase: GAL3ST1 (116939301), 116944270, 116947092, 116950779, 116955206.
3. New starting compound: 1-Alkyl-2-acylglycerol <=> Galactosyl-1-alkyl-2-acylglycerol. 1-Alkyl-2-acylglycerol + UDP-alpha-D-galactose <=> Galactosyl-1-alkyl-2-acylglycerol + UDP (R10804, EC 2.4.1.47). Catalysed by ceramide galactosyltransferase: UGT8.
4. Galactosyl-1-alkyl-2-acylglycerol <=> Seminolipid. 3'-Phosphoadenylyl sulfate + Galactosyl-1-alkyl-2-acylglycerol <=> Adenosine 3',5'-bisphosphate + Seminolipid (R10805, EC 2.8.2.11). Catalysed by galactosylceramide sulfotransferase: GAL3ST1, 116944270, 116947092, 116950779, 116955206.

## Dermatan sulfate degradation (module M00076, complete in this genome)
1. Dermatan sulfate <=> (GalNAc)2 (GlcA)1 (LIdoA)1 (S)3. Reaction R07820. No gene is listed for this step.
2. (GalNAc)2 (GlcA)1 (LIdoA)1 (S)3 <=> (GalNAc)2 (GlcA)1 (LIdoA)1 (S)2. G13041 + H2O <=> G13042 + Sulfate (R07821, EC 3.1.6.13). Catalysed by iduronate 2-sulfatase: IDS.
3. (GalNAc)2 (GlcA)1 (LIdoA)1 (S)2 <=> (GalNAc)2 (GlcA)1 (S)2. G13042 + H2O <=> G12336 + L-Iduronic acid (R07822, EC 3.2.1.76). Catalysed by L-iduronidase: IDUA.
